Glyoxylate and dicarboxylate metabolism - Tateyamaria sp. SN6-1
KEGG pathway taty00630
Organism: Tateyamaria sp. SN6-1 (Prokaryotes > Bacteria > Alphaproteobacteria > Tateyamaria)
Derived from the reference map by orthology, which does not show that the pathway is active here.
Only part of this genome's gene assignments is listed here.
Class: Metabolism > Carbohydrate metabolism

[Reactions]
* (R)-Methylmalonyl-CoA <=> Succinyl-CoA (R00833, EC 5.4.99.2). Catalysed by methylmalonyl-CoA mutase: scpA (ACERHN_02680).
* Glycolate + Oxygen <=> Glyoxylate + Hydrogen peroxide (R00475, EC 1.1.3.15). Catalysed by glycolate dehydrogenase FAD-binding subunit: glcE (ACERHN_08600).
* Glycine => L-Serine. 5,10-Methylenetetrahydrofolate + Glycine + H2O <=> Tetrahydrofolate + L-Serine (R00945, EC 2.1.2.1). Catalysed by glycine hydroxymethyltransferase: glyA (ACERHN_05720).
* Glycine => Ammonia. Glycine + Tetrahydrofolate + NAD+ <=> 5,10-Methylenetetrahydrofolate + Ammonia + CO2 + NADH + H+ (R01221, EC 1.4.1.27). Catalysed by dihydrolipoyl dehydrogenase: lpdA (ACERHN_04725), lpdA (ACERHN_17305).
* Acetyl-CoA + Oxaloacetate <=> Citrate. Citrate + CoA <=> Acetyl-CoA + H2O + Oxaloacetate (R00351, EC 2.3.3.1). Catalysed by citrate synthase: gltA (ACERHN_20165).
* (S)-Malate <=> Oxaloacetate. (S)-Malate + NAD+ <=> Oxaloacetate + NADH + H+ (R00342, EC 1.1.1.37). Catalysed by malate dehydrogenase: mdh (ACERHN_04650).
* L-Aspartate + Glyoxylate => Glycine + Oxaloacetate. Glycine + Oxaloacetate <=> Glyoxylate + L-Aspartate (R00373, EC 2.6.1.35). Catalysed by glycine---oxaloacetate transaminase: bhcA (ACERHN_12210).
* (S)-Malate => L-Malyl-CoA. ATP + (S)-Malate + CoA <=> ADP + Orthophosphate + L-Malyl-CoA (R01256, EC 6.2.1.9). Catalysed by malate-CoA ligase subunit alpha: sucD (ACERHN_05815).
* Glycolate => Glyoxylate. Glycolate + Acceptor <=> Glyoxylate + Reduced acceptor (R00476, EC 1.1.99.14). Catalysed by glycolate dehydrogenase FAD-binding subunit: glcE.
* L-Glutamate => L-Glutamine. ATP + L-Glutamate + Ammonia <=> ADP + Orthophosphate + L-Glutamine (R00253, EC 6.3.1.2). Catalysed by glutamine synthetase: ACERHN_16015.
* (R,R)-Tartaric acid <=> Oxaloacetate. (R,R)-Tartaric acid <=> Oxaloacetate + H2O (R00339, EC 4.2.1.32). Catalysed by L(+)-tartrate dehydratase alpha subunit: ACERHN_13830.
* 4-Hydroxy-2-oxoglutarate <=> Pyruvate + Glyoxylate (R00470, EC 4.1.3.42). Catalysed by 2-dehydro-3-deoxyphosphogluconate aldolase / (4S)-4-hydroxy-2-oxoglutarate aldolase: eda (ACERHN_06790).

[Modules complete in this genome]
* Ethylmalonyl pathway (M00373)
